Cell Envelope Biosynthesis in an organism or community that the file does not name
Subsystem of E. coli iJR904 (bioasp/meneco-pp), a genome-scale metabolic model of an organism or community that the file does not name. It holds 39 reactions.
The model file names no subsystems; reactions are grouped by the subsystem or pathway that their identifiers have in BiGG, VMH, KEGG or MetaCyc, so a group may be only a fragment of its pathway.

1. D-alanine-D-alanine ligase (reversible), EC 6.3.2.4
   2 ala-D + ATP C10H12N5O13P3 ⇌ ADP C10H12N5O10P2 + H+ + D-Alanyl-D-alanine + Phosphate  (cytosol)

2. UDP-N-acetylmuramoyl-L-alanyl-D-glutamyl-meso-2,6-diaminopimeloyl-D-alanyl-D-alanine synthetase, EC 6.3.2.10
   D-Alanyl-D-alanine + ATP C10H12N5O13P3 + UDP-N-acetylmuramoyl-L-alanyl-D-gamma-glutamyl-meso-2,6-diaminopimelate → ADP C10H12N5O10P2 + H+ + Phosphate + UDP-N-acetylmuramoyl-L-alanyl-D-glutamyl-meso-2,6-diaminopimeloyl-D-alanyl-D-alanine  (cytosol)

3. Phospho-N-acetylmuramoyl-pentapeptide-transferase (meso-2,6-diaminopimelate), EC 2.7.8.13
   Undecaprenyl phosphate + UDP-N-acetylmuramoyl-L-alanyl-D-glutamyl-meso-2,6-diaminopimeloyl-D-alanyl-D-alanine → Undecaprenyl-diphospho-N-acetylmuramoyl-L-alanyl-D-glutamyl-meso-2,6-diaminopimeloyl-D-alanyl-D-alanine + UMP C9H11N2O9P  (cytosol)

4. Ethanolamine ammonia-lyase, EC 4.3.1.7
   Ethanolamine → Ammonium + Acetaldehyde  (cytosol)

5. Glucosamine-1-phosphate N-acetyltransferase, EC 2.3.1.157, 2.3.1.4
   Acetyl-CoA + D-Glucosamine 1-phosphate → H+ + N-Acetyl-D-glucosamine 1-phosphate + CoA  (cytosol)

6. UTP-glucose-1-phosphate uridylyltransferase (irreversible), EC 2.7.7.64, 2.7.7.9
   D-Glucose 1-phosphate + H+ + UTP C9H11N2O15P3 → UDPglucose + Diphosphate  (cytosol)

7. Lipopolysaccharide synthesis (Ecoli)
   3 adphep-LD + 2 CDPethanolamine C11H19N4O11P2 + 3 CMP-3-deoxy-D-manno-octulosonate + KDO(2)-lipid (A) + 2 UDPglucose → 3 ADP C10H12N5O10P2 + Lipopolysaccharide (Ecoli) + 10 H+ + 2 CDP C9H12N3O11P2 + 3 CMP C9H12N3O8P + 2 UDP C9H11N2O12P2  (cytosol)

8. UDPglucose 6-dehydrogenase, EC 1.1.1.22
   H2O + 2 NAD+ + UDPglucose → 3 H+ + UDP-D-glucuronate + 2 NADH  (cytosol)

9. Glutamine-fructose-6-phosphate transaminase, EC 2.6.1.16
   D-Fructose 6-phosphate + gln-L → glu-L + D-Glucosamine 6-phosphate  (cytosol)

10. DTDP-4-amino-4,6-dideoxy-D-glucose transaminase, EC 2.6.1.59
   DTDP-4-dehydro-6-deoxy-D-glucose + glu-L → 2-Oxoglutarate + DTDP-4-amino-4,6-dideoxy-D-galactose  (cytosol)

11. GDP-4-oxo-L-fucose reductase, EC 1.1.1.271
   GDP-4-oxo-L-fucose + H+ + NADPH → NADP+ + GDP-L-fucose  (cytosol)

12. Lysophospholipase L (acyl-glycerophosphoethanolamine)
   0.02 Acyl-glycerophosphoethanolamine (E.coli) + H2O → Sn-Glycero-3-phosphoethanolamine + H+ + 0.07 Hexadecenoate (n-C16:1) + 0.02 Tetradecanoate (n-C14:0) + 0.5 Octadecenoate (n-C18:1) + 0.36 Hexadecanoate (n-C16:0) + 0.05 Tetradecenoate (n-C14:1)  (cytosol)

13. Acyl-[acyl-carrier-protein] synthetase  (n-C16:0), EC 6.2.1.20
   ACP + ATP C10H12N5O13P3 + Hexadecanoate (n-C16:0) → Palmitoyl-ACP (n-C16:0ACP) + Diphosphate + AMP C10H12N5O7P  (cytosol)

14. Acyl-[acyl-carrier-protein] synthetase  (n-C16:1)
   ACP + ATP C10H12N5O13P3 + Hexadecenoate (n-C16:1) → Cis-hexadec-9-enoyl-[acyl-carrier protein] (n-C16:1) + Diphosphate + AMP C10H12N5O7P  (cytosol)

15. Acyl-[acyl-carrier-protein] synthetase  (n-C18:1)
   ACP + ATP C10H12N5O13P3 + Octadecenoate (n-C18:1) → Cis-octadec-11-enoyl-[acyl-carrier protein] (n-C18:1) + Diphosphate + AMP C10H12N5O7P  (cytosol)

16. Acyl-[acyl-carrier-protein] synthetase (n-C14:0), EC 6.2.1.20
   ACP + ATP C10H12N5O13P3 + Tetradecanoate (n-C14:0) → Diphosphate + Myristoyl-ACP (n-C14:0ACP) + AMP C10H12N5O7P  (cytosol)

17. Acyl-[acyl-carrier-protein] synthetase  (n-C14:1), EC 6.2.1.20
   ACP + ATP C10H12N5O13P3 + Tetradecenoate (n-C14:1) → Cis-tetradec-7-enoyl-[acyl-carrier protein] (n-C14:1) + Diphosphate + AMP C10H12N5O7P  (cytosol)

18. Mannose-1-phosphate guanylyltransferase (GDP), EC 2.7.7.22
   GDP C10H12N5O11P2 + H+ + D-Mannose 1-phosphate → Phosphate + GDP-D-mannose  (cytosol)

19. GDP-D-mannose dehydratase, EC 4.2.1.47
   GDP-D-mannose → GDP-4-dehydro-6-deoxy-D-mannose + H2O  (cytosol)

20. Myo-inositol 1-phosphatase, EC 3.1.3.25
   H2O + mi1p-D → Myo-Inositol + Phosphate  (cytosol)

21. Phospholipase A (phosphatidylglycerol)
   H2O + 0.02 Phosphatidylglycerol (Ecoli) → H+ + 0.02 Acyl-glycerophosphoglycerol (E.coli) + 0.07 Hexadecenoate (n-C16:1) + 0.02 Tetradecanoate (n-C14:0) + 0.5 Octadecenoate (n-C18:1) + 0.36 Hexadecanoate (n-C16:0) + 0.05 Tetradecenoate (n-C14:1)  (cytosol)

22. Lysophospholipase L (acyl-glycerophosphoglycerol)
   0.02 Acyl-glycerophosphoglycerol (E.coli) + H2O → H+ + 0.07 Hexadecenoate (n-C16:1) + Glycerophosphoglycerol + 0.02 Tetradecanoate (n-C14:0) + 0.5 Octadecenoate (n-C18:1) + 0.36 Hexadecanoate (n-C16:0) + 0.05 Tetradecenoate (n-C14:1)  (cytosol)

23. Phospholipase A (phosphatidylcholine)
   H2O + 0.02 Phosphatidylcholine (E.coli) → 0.02 Acyl-glycerophosphocholine + H+ + 0.07 Hexadecenoate (n-C16:1) + 0.02 Tetradecanoate (n-C14:0) + 0.5 Octadecenoate (n-C18:1) + 0.36 Hexadecanoate (n-C16:0) + 0.05 Tetradecenoate (n-C14:1)  (cytosol)

24. Lysophospholipase L (acyl-glycerophosphocholine)
   0.02 Acyl-glycerophosphocholine + H2O → Sn-Glycero-3-phosphocholine + H+ + 0.07 Hexadecenoate (n-C16:1) + 0.02 Tetradecanoate (n-C14:0) + 0.5 Octadecenoate (n-C18:1) + 0.36 Hexadecanoate (n-C16:0) + 0.05 Tetradecenoate (n-C14:1)  (cytosol)

25. Lysophospholipase L (acyl transfer to phosphatidylglycerol)
   0.02 Acyl-glycerophosphocholine + 0.02 Phosphatidylglycerol (Ecoli) → Sn-Glycero-3-phosphocholine + 0.02 Acyl phosphatidylglycerol (E.coli)  (cytosol)

26. DTDPglucose 4,6-dehydratase, EC 4.2.1.46
   DTDPglucose → H2O + DTDP-4-dehydro-6-deoxy-D-glucose  (cytosol)

27. DTDP-4-dehydrorhamnose 3,5-epimerase, EC 5.1.3.13
   DTDP-4-dehydro-6-deoxy-D-glucose → DTDP-4-dehydro-6-deoxy-L-mannose  (cytosol)

28. DTDP-4-dehydrorhamnose reductase, EC 1.1.1.133
   DTDP-4-dehydro-6-deoxy-L-mannose + H+ + NADPH → NADP+ + DTDP-L-rhamnose  (cytosol)

29. UDP-N-acetyl-D-mannosamine oxidoreductase, EC 1.1.1.336
   H2O + 2 NAD+ + UDP-N-acetyl-D-mannosamine → 3 H+ + UDP-N-acetyl-D-mannosaminouronate + 2 NADH  (cytosol)

30. UDP-N-acetyl-D-mannosaminuronic acid transferase, EC 2.4.1.180
   UDP-N-acetyl-D-mannosaminouronate + Undecaprenyl diphospho N-acetyl-glucosamine → H+ + Undecaprenyl-diphospho-N-acetylglucosamine-N-acetylmannosaminuronate + UDP C9H11N2O12P2  (cytosol)

31. UDP-N-acetylglucosamine 1-carboxyvinyltransferase, EC 2.5.1.7
   Phosphoenolpyruvate + UDP-N-acetyl-D-glucosamine → UDP-N-acetyl-3-O-(1-carboxyvinyl)-D-glucosamine + Phosphate  (cytosol)

32. UDP-N-acetylmuramoyl-L-alanine synthetase, EC 6.3.2.8
   ala-L + ATP C10H12N5O13P3 + UDP-N-acetylmuramate → ADP C10H12N5O10P2 + H+ + Phosphate + UDP-N-acetylmuramoyl-L-alanine  (cytosol)

33. UDP-N-acetylmuramoyl-L-alanyl-D-glutamate synthetase, EC 6.3.2.9
   ATP C10H12N5O13P3 + glu-D + UDP-N-acetylmuramoyl-L-alanine → UDP-N-acetylmuramoyl-L-alanyl-D-glutamate + ADP C10H12N5O10P2 + H+ + Phosphate  (cytosol)

34. UDP-N-acetylmuramoyl-L-alanyl-D-glutamyl-meso-2,6-diaminopimelate synthetase, EC 6.3.2.13
   Meso-2,6-Diaminoheptanedioate + ATP C10H12N5O13P3 + UDP-N-acetylmuramoyl-L-alanyl-D-glutamate → ADP C10H12N5O10P2 + H+ + UDP-N-acetylmuramoyl-L-alanyl-D-gamma-glutamyl-meso-2,6-diaminopimelate + Phosphate  (cytosol)

35. Undecaprenyl-diphosphatase
   H2O + Undecaprenyl diphosphate → H+ + Undecaprenyl phosphate + Phosphate  (cytosol)

36. UDP-N-acetylglucosamine:undecaprenylphosphate N-acetylglucosamine -1-phosphate transferase
   UDP-N-acetyl-D-glucosamine + Undecaprenyl phosphate → Undecaprenyl diphospho N-acetyl-glucosamine + UMP C9H11N2O9P  (cytosol)

37. UDPgalactopyranose mutase, EC 5.4.99.9
   UDPgalactose → UDP-D-galacto-1,4-furanose  (cytosol)

38. Diacylglycerol kinase
   0.02 1,2-Diacylglycerol (E.coli) + ATP C10H12N5O13P3 → ADP C10H12N5O10P2 + 0.02 Phosphatidate (E.coli) + H+  (cytosol)

39. Phosphatidate phosphatase
   H2O + 0.02 Phosphatidate (E.coli) → 0.02 1,2-Diacylglycerol (E.coli) + Phosphate  (cytosol)